MGYG000313261.gff (ParkinsonLab/ChickenGIT_modeling): thioredoxin pathway
Organism: an organism or community that the file does not name
3 reactions and 1 gene.

reaction | equation | compartment | EC | gene rule | PMID
NADPH:oxidized-thioredoxin oxidoreductase | H+ + NADPH + trdox → NADP + trdrd | cytosol | 1.8.1.9, 1.6.4.5 | MGYG000313261_24_17295_18188 | -
L-cysteine,glutathione:NADP+ oxidoreductase (disulfide-forming) | NADPH + S-Glutathionyl-L-cysteine → NADP + GSH + L-Cysteine | cytosol | 1.8.1.9, 1.6.4.5 | MGYG000313261_24_17295_18188 | -
methaneselenol:NADP+ oxidoreductase | 2 H+ + 2 NADPH + Methylselenic acid → 2 H2O + 2 NADP + Methaneselenol | cytosol | 1.8.1.9, 1.6.4.5 | MGYG000313261_24_17295_18188 | -